A KEGG organism pathway
Organism: Paraglaciecola hydrolytica S66
Derived from the reference map by orthology, which does not show that the pathway is active here.
Only part of this genome's gene assignments is listed here.

[Reactions]
L-Glutamyl-tRNA(Glu) <=> (S)-4-Amino-5-oxopentanoate. L-Glutamyl-tRNA(Glu) + NADPH + H+ <=> (S)-4-Amino-5-oxopentanoate + tRNA(Glu) + NADP+ (R04109, EC 1.2.1.70). Catalysed by glutamyl-tRNA reductase: hemA (AX660_04875).
Glycine <=> Ammonia. Glycine + Tetrahydrofolate + NAD+ <=> 5,10-Methylenetetrahydrofolate + Ammonia + CO2 + NADH + H+ (R01221, EC 1.4.1.27). Catalysed by glycine cleavage system T protein (aminomethyltransferase): gcvT (AX660_18625).
GTP <=> 2,5-Diamino-6-(5-phospho-D-ribosylamino)pyrimidin-4(3H)-one. GTP + 4 H2O <=> Formate + 2,5-Diamino-6-(5-phospho-D-ribosylamino)pyrimidin-4(3H)-one + 2 Orthophosphate (R00425, EC 3.5.4.25). Catalysed by 3,4-dihydroxy 2-butanone 4-phosphate synthase / GTP cyclohydrolase II: AX660_03045, AX660_14715.
D-Ribulose 5-phosphate <=> L-3,4-Dihydroxybutan-2-one 4-phosphate. D-Ribulose 5-phosphate <=> L-3,4-Dihydroxybutan-2-one 4-phosphate + Formate (R07281, EC 4.1.99.12). Catalysed by 3,4-dihydroxy 2-butanone 4-phosphate synthase / GTP cyclohydrolase II: AX660_03045, AX660_14715.
L-Aspartate <=> 4-Phospho-L-aspartate. ATP + L-Aspartate <=> ADP + 4-Phospho-L-aspartate (R00480, EC 2.7.2.4). Catalysed by bifunctional aspartokinase / homoserine dehydrogenase 1: thrA (AX660_05840).
2-Dehydro-3-deoxy-D-arabino-heptonate 7-phosphate <=> 3-Dehydroquinate. 2-Dehydro-3-deoxy-D-arabino-heptonate 7-phosphate <=> 3-Dehydroquinate + Orthophosphate (R03083, EC 4.2.3.4). Catalysed by 3-dehydroquinate synthase: AX660_13665.
L-Citrulline <=> N-(L-Arginino)succinate. ATP + L-Citrulline + L-Aspartate <=> AMP + Diphosphate + N-(L-Arginino)succinate (R01954, EC 6.3.4.5). Catalysed by argininosuccinate synthase: AX660_21830.
L-Aspartate 4-semialdehyde <=> L-Homoserine. L-Homoserine + NAD+ <=> L-Aspartate 4-semialdehyde + NADH + H+ (R01773, EC 1.1.1.3). Catalysed by bifunctional aspartokinase / homoserine dehydrogenase 1: thrA.
L-Aspartate 4-semialdehyde <=> L-Homoserine. L-Homoserine + NADP+ <=> L-Aspartate 4-semialdehyde + NADPH + H+ (R01775, EC 1.1.1.3). Catalysed by bifunctional aspartokinase / homoserine dehydrogenase 1: thrA.
L-Proline <=> (S)-1-Pyrroline-5-carboxylate. L-Proline + Quinone <=> (S)-1-Pyrroline-5-carboxylate + Hydroquinone (R01253, EC 1.5.5.2). Catalysed by RHH-type transcriptional regulator, proline utilization regulon repressor / proline dehydrogenase / delta 1-pyrroline-5-carboxylate dehydrogenase: putA (AX660_10980).
(S)-Malate <=> Fumarate. (S)-Malate <=> Fumarate + H2O (R01082, EC 4.2.1.2). Catalysed by fumarate hydratase, class II: aspA (AX660_18200).
Sulfate <=> Adenylyl sulfate. ATP + Sulfate <=> Diphosphate + Adenylyl sulfate (R00529, EC 2.7.7.4). Catalysed by sulfate adenylyltransferase subunit 2: AX660_08090.
N-Acetylornithine <=> L-Ornithine. N-Acetylornithine + H2O <=> Acetate + L-Ornithine (R00669, EC 3.5.1.16). Catalysed by acetylornithine deacetylase: AX660_21850.
5'-Phosphoribosyl-N-formylglycinamide <=> 2-(Formamido)-N1-(5'-phosphoribosyl)acetamidine. ATP + 5'-Phosphoribosyl-N-formylglycinamide + L-Glutamine + H2O <=> ADP + Orthophosphate + 2-(Formamido)-N1-(5'-phosphoribosyl)acetamidine + L-Glutamate (R04463, EC 6.3.5.3). Catalysed by phosphoribosylformylglycinamidine synthase: AX660_20230.

Name of this pathway: Biosynthesis of secondary metabolites - Paraglaciecola hydrolytica S66
KEGG pathway phyd01110
Class: Pathway map
